A KEGG organism pathway
Organism: Xanthomonas sp. CPBF 426 (Prokaryotes > Bacteria > other Gammaproteobacteria > Xanthomonas)
Projected from a reference pathway through KEGG orthologs, so not all of it need apply to this organism.
Only part of this genome's gene assignments is listed here.

## Reaction sequence 1 (genes listed for only part of it)
(1) 5-Phospho-alpha-D-ribose 1-diphosphate + L-Glutamine => 5-Phosphoribosylamine. 5-Phosphoribosylamine + Diphosphate + L-Glutamate <=> L-Glutamine + 5-Phospho-alpha-D-ribose 1-diphosphate + H2O (R01072, EC 2.4.2.14). Catalysed by amidophosphoribosyltransferase: purF (XSP_001013).
(2) 5-Phosphoribosylamine => 5'-Phosphoribosylglycinamide. ATP + 5-Phosphoribosylamine + Glycine <=> ADP + Orthophosphate + 5'-Phosphoribosylglycinamide (R04144, EC 6.3.4.13). Catalysed by phosphoribosylamine---glycine ligase: purD (XSP_000523).
(3) 5'-Phosphoribosylglycinamide => 5'-Phosphoribosyl-N-formylglycinamide. Reaction R04325 or R06974.
(4) 5'-Phosphoribosyl-N-formylglycinamide => 2-(Formamido)-N1-(5'-phosphoribosyl)acetamidine. ATP + 5'-Phosphoribosyl-N-formylglycinamide + L-Glutamine + H2O <=> ADP + Orthophosphate + 2-(Formamido)-N1-(5'-phosphoribosyl)acetamidine + L-Glutamate (R04463, EC 6.3.5.3). Catalysed by phosphoribosylformylglycinamidine synthase: purL (XSP_003294).
(5) 2-(Formamido)-N1-(5'-phosphoribosyl)acetamidine => Aminoimidazole ribotide. Reaction R04208.
(6) Aminoimidazole ribotide => 5-Carboxyamino-1-(5-phospho-D-ribosyl)imidazole. Reaction R07404.
(7) 5-Carboxyamino-1-(5-phospho-D-ribosyl)imidazole <=> 1-(5-Phospho-D-ribosyl)-5-amino-4-imidazolecarboxylate (R07405, EC 5.4.99.18). Catalysed by 5-(carboxyamino)imidazole ribonucleotide mutase: purE (XSP_002516).
(8) 1-(5-Phospho-D-ribosyl)-5-amino-4-imidazolecarboxylate <=> 1-(5'-Phosphoribosyl)-5-amino-4-(N-succinocarboxamide)-imidazole. Reaction R04591.
(9) 1-(5'-Phosphoribosyl)-5-amino-4-(N-succinocarboxamide)-imidazole <=> 1-(5'-Phosphoribosyl)-5-amino-4-imidazolecarboxamide. 1-(5'-Phosphoribosyl)-5-amino-4-(N-succinocarboxamide)-imidazole <=> Fumarate + 1-(5'-Phosphoribosyl)-5-amino-4-imidazolecarboxamide (R04559, EC 4.3.2.2). Catalysed by adenylosuccinate lyase: purB (XSP_001578).
(10) 1-(5'-Phosphoribosyl)-5-amino-4-imidazolecarboxamide => 1-(5'-Phosphoribosyl)-5-formamido-4-imidazolecarboxamide. 10-Formyltetrahydrofolate + 1-(5'-Phosphoribosyl)-5-amino-4-imidazolecarboxamide <=> Tetrahydrofolate + 1-(5'-Phosphoribosyl)-5-formamido-4-imidazolecarboxamide (R04560, EC 2.1.2.3). Catalysed by phosphoribosylaminoimidazolecarboxamide formyltransferase / IMP cyclohydrolase: purH (XSP_000524).
(11) 1-(5'-Phosphoribosyl)-5-formamido-4-imidazolecarboxamide <=> IMP. IMP + H2O <=> 1-(5'-Phosphoribosyl)-5-formamido-4-imidazolecarboxamide (R01127, EC 3.5.4.10). Catalysed by phosphoribosylaminoimidazolecarboxamide formyltransferase / IMP cyclohydrolase: purH.

## Reaction sequence 2 (genes listed for only part of it)
(1) IMP => N6-(1,2-Dicarboxyethyl)-AMP. Reaction R01135.
(2) N6-(1,2-Dicarboxyethyl)-AMP => AMP. N6-(1,2-Dicarboxyethyl)-AMP <=> Fumarate + AMP (R01083, EC 4.3.2.2). Catalysed by adenylosuccinate lyase: purB.
(3) AMP <=> ADP. Reaction R00127 or R00333.
(4) ADP <=> ATP. ATP + NDP <=> ADP + Nucleoside triphosphate (R00331, EC 2.7.4.6). Catalysed by nucleoside-diphosphate kinase: ndk (XSP_002060).

## Reaction sequence 3 (genes listed for only part of it)
(1) AMP => IMP. Reaction R00181.
(2) IMP => Inosine. IMP + H2O <=> Inosine + Orthophosphate (R01126, EC 3.1.3.5). Catalysed by 5'/3'-nucleotidase: surE (XSP_001784).
(3) From the substrate of step 1: AMP => Adenosine. AMP + H2O <=> Adenosine + Orthophosphate (R00183, EC 3.1.3.5). Catalysed by 5'/3'-nucleotidase: surE.
(4) Adenosine => Inosine. Adenosine + H2O <=> Inosine + Ammonia (R01560, EC 3.5.4.4). Catalysed by purine-nucleoside/S-methyl-5'-thioadenosine phosphorylase / adenosine deaminase: pgeF (XSP_002998).
(5) Inosine <=> Hypoxanthine. Inosine + Orthophosphate <=> Hypoxanthine + alpha-D-Ribose 1-phosphate (R01863, EC 2.4.2.1). Catalysed by purine-nucleoside/S-methyl-5'-thioadenosine phosphorylase / adenosine deaminase: pgeF.
(6) Hypoxanthine => Xanthine. Hypoxanthine + NAD+ + H2O <=> Xanthine + NADH + H+ (R01768, EC 1.17.1.4). Catalysed by xanthine dehydrogenase YagS FAD-binding subunit: XSP_002712.
(7) Xanthine => Urate. Xanthine + NAD+ + H2O <=> Urate + NADH + H+ (R02103, EC 1.17.1.4). Catalysed by xanthine dehydrogenase YagS FAD-binding subunit: XSP_002712.

## Reaction sequence 4 (genes listed for only part of it)
(1) Xanthine => Urate. Reaction R02103 (XSP_002712), as in step 7 of reaction sequence 3.
(2) Urate => 5-Hydroxyisourate. Urate + NADH + H+ + Oxygen <=> 5-Hydroxyisourate + NAD+ + H2O (R09514, EC 1.14.13.113). Catalysed by FAD-dependent urate hydroxylase: hpyO (XSP_000306).
(3) 5-Hydroxyisourate => 5-Hydroxy-2-oxo-4-ureido-2,5-dihydro-1H-imidazole-5-carboxylate. 5-Hydroxyisourate + H2O <=> 5-Hydroxy-2-oxo-4-ureido-2,5-dihydro-1H-imidazole-5-carboxylate (R06601, EC 3.5.2.17). Catalysed by 5-hydroxyisourate hydrolase: uraH (XSP_000305).
(4) 5-Hydroxy-2-oxo-4-ureido-2,5-dihydro-1H-imidazole-5-carboxylate => (S)-Allantoin. 5-Hydroxy-2-oxo-4-ureido-2,5-dihydro-1H-imidazole-5-carboxylate <=> (S)-Allantoin + CO2 (R06604, EC 4.1.1.97). Catalysed by 2-oxo-4-hydroxy-4-carboxy-5-ureidoimidazoline decarboxylase: uraD (XSP_000307).
(5) (S)-Allantoin <=> Allantoate. (S)-Allantoin + H2O <=> Allantoate (R02425, EC 3.5.2.5). Catalysed by allantoinase: puuE (XSP_000309).
(6) Allantoate <=> Urea. Reaction R02422.

## Reaction sequence 5 (genes listed for only part of it)
(1) IMP => Xanthosine 5'-phosphate. IMP + NAD+ + H2O <=> Xanthosine 5'-phosphate + NADH + H+ (R01130, EC 1.1.1.205). Catalysed by IMP dehydrogenase: guaB (XSP_002210).
(2) Xanthosine 5'-phosphate => GMP. Reaction R01230 or R01231.
(3) GMP <=> GDP. ATP + GMP <=> ADP + GDP (R00332, EC 2.7.4.8). Catalysed by guanylate kinase: gmk (XSP_003121).
(4) GDP <=> GTP. ATP + GDP <=> ADP + GTP (R00330, EC 2.7.4.6). Catalysed by nucleoside-diphosphate kinase: ndk.

## Reaction sequence 6 (genes listed for only part of it)
(1) GMP => Guanosine. GMP + H2O <=> Guanosine + Orthophosphate (R01227, EC 3.1.3.5). Catalysed by 5'/3'-nucleotidase: surE.
(2) Guanosine <=> Guanine. Guanosine + Orthophosphate <=> Guanine + alpha-D-Ribose 1-phosphate (R02147, EC 2.4.2.1). Catalysed by purine-nucleoside/S-methyl-5'-thioadenosine phosphorylase / adenosine deaminase: pgeF.
(3) Guanine => Xanthine. Reaction R01676.
(4) Xanthine => Urate. Reaction R02103 (XSP_002712), as in step 7 of reaction sequence 3.

## Further reactions
  dADP <=> dATP. ATP + dADP <=> ADP + dATP (R01137, EC 2.7.4.6). Catalysed by nucleoside-diphosphate kinase: ndk.
  dAMP <=> Deoxyadenosine. dAMP + H2O <=> Deoxyadenosine + Orthophosphate (R02088, EC 3.1.3.5). Catalysed by 5'/3'-nucleotidase: surE.
  Adenosine <=> Adenine. Adenosine + Orthophosphate <=> Adenine + alpha-D-Ribose 1-phosphate (R01561, EC 2.4.2.1). Catalysed by purine-nucleoside/S-methyl-5'-thioadenosine phosphorylase / adenosine deaminase: pgeF.
  Xanthosine 5'-phosphate => Xanthosine. Xanthosine 5'-phosphate + H2O <=> Xanthosine + Orthophosphate (R02719, EC 3.1.3.5). Catalysed by 5'/3'-nucleotidase: surE.
  Oxamate => Oxalate + Ammonia. Oxamate + H2O <=> Oxalate + Ammonia (R11617, EC 3.5.1.126). Catalysed by oxamate amidohydrolase: XSP_000315.
  dGDP <=> dGTP. ATP + dGDP <=> ADP + dGTP (R01857, EC 2.7.4.6). Catalysed by nucleoside-diphosphate kinase: ndk.
  dGTP => dGMP. dGTP + H2O <=> dGMP + Diphosphate (R01855, EC 3.6.1.-). Catalysed by XTP/dITP diphosphohydrolase: rdgB (XSP_003125).
  dGMP <=> Deoxyguanosine. dGMP + H2O <=> Deoxyguanosine + Orthophosphate (R01968, EC 3.1.3.5). Catalysed by 5'/3'-nucleotidase: surE.
  dGMP <=> dGDP. ATP + dGMP <=> ADP + dGDP (R02090, EC 2.7.4.8). Catalysed by guanylate kinase: gmk.
  N6-Succino-2-amino-2'-deoxyadenylate => dZMP. N6-Succino-2-amino-2'-deoxyadenylate <=> dZMP + Fumarate (R12851, EC 4.3.2.2). Catalysed by adenylosuccinate lyase: purB.
  dZMP => dZDP. dZMP + ATP <=> dZDP + ADP (R12852, EC 2.7.4.8). Catalysed by guanylate kinase: gmk.
  dZDP => dZTP. dZDP + ATP <=> dZTP + ADP (R12853, EC 2.7.4.6). Catalysed by nucleoside-diphosphate kinase: ndk.
  Guanosine 3'-diphosphate 5'-triphosphate <=> Guanosine 3',5'-bis(diphosphate). Guanosine 3'-diphosphate 5'-triphosphate + H2O <=> Guanosine 3',5'-bis(diphosphate) + Orthophosphate (R03409, EC 3.6.1.11, 3.6.1.40). Catalysed by exopolyphosphatase / guanosine-5'-triphosphate,3'-diphosphate pyrophosphatase: ppx (XSP_001020).
  IDP <=> ITP. ATP + IDP <=> ADP + ITP (R00722, EC 2.7.4.6). Catalysed by nucleoside-diphosphate kinase: ndk.
  ITP => IMP. ITP + H2O <=> IMP + Diphosphate (R00720, EC 3.6.1.66). Catalysed by XTP/dITP diphosphohydrolase: rdgB.
  ADP-ribose => D-Ribose 5-phosphate. ADP-ribose + H2O <=> AMP + D-Ribose 5-phosphate (R01054, EC 3.6.1.-). Catalysed by ADP compounds hydrolase: nudE (XSP_002871).
  alpha-D-Ribose 1-phosphate <=> D-Ribose 5-phosphate (R01057, EC 5.4.2.2). Catalysed by phosphomannomutase / phosphoglucomutase: XSP_003320, XSP_003754.
  XTP => Xanthosine 5'-phosphate. XTP + H2O <=> Xanthosine 5'-phosphate + Diphosphate (R02720, EC 3.6.1.66). Catalysed by XTP/dITP diphosphohydrolase: rdgB.
  dIDP <=> dITP. ATP + dIDP <=> ADP + dITP (R03530, EC 2.7.4.6). Catalysed by nucleoside-diphosphate kinase: ndk.
  dITP => 2'-Deoxyinosine 5'-phosphate. dITP + H2O <=> 2'-Deoxyinosine 5'-phosphate + Diphosphate (R03531, EC 3.6.1.66). Catalysed by XTP/dITP diphosphohydrolase: rdgB.
  3'-AMP => Adenosine. 3'-AMP + H2O <=> Adenosine + Orthophosphate (R01562, EC 3.1.3.6). Catalysed by 5'/3'-nucleotidase: surE.
  Guanosine 3'-phosphate => Guanosine. Guanosine 3'-phosphate + H2O <=> Guanosine + Orthophosphate (R02148, EC 3.1.3.6). Catalysed by 5'/3'-nucleotidase: surE.
  Sulfate => Adenylyl sulfate. ATP + Sulfate <=> Diphosphate + Adenylyl sulfate (R00529, EC 2.7.7.4). Catalysed by bifunctional enzyme CysN/CysC: cysN (XSP_003055); sulfate adenylyltransferase subunit 2: cysD (XSP_003056).
  Adenylyl sulfate => 3'-Phosphoadenylyl sulfate. ATP + Adenylyl sulfate <=> ADP + 3'-Phosphoadenylyl sulfate (R00509, EC 2.7.1.25). Catalysed by bifunctional enzyme CysN/CysC: cysN.

This pathway is Purine metabolism - Xanthomonas sp. CPBF 426.
KEGG pathway xaz00230
Class: Metabolism > Nucleotide metabolism

## Modules complete in this genome
  De novo purine biosynthesis, PRPP + glutamine => IMP (M00048)
  Adenine ribonucleotide biosynthesis, IMP => ADP,ATP (M00049)
